Sulfur metabolism in Helicobacter pylori Hp P 11b
Subsystem of AGORA2 Helicobacter pylori Hp P 11b, a genome-scale metabolic model of Helicobacter pylori Hp P 11b, version 2.01. It holds 5 reactions and 8 genes.
Reactions are grouped by the subsystem they have in other AGORA2 strains.

1. S-Alkyl-L-cysteine S-oxide alkyl-sulfenate-lyase
   S-Alkyl-L-cysteine S-oxide ⇌ 2-aminoacrylic acid + Alkyl sulfenate  (cytoplasm)
   Genes: WP_001242848.1

2. thiol-containing-reductant:hydroperoxide oxidoreductase
   2 Aryl thiol + Hydroperoxide ⇌ H2O + alcohol + Oxidized thiol-containing reductant (R-S-S-R)  (cytoplasm)
   Genes: WP_000412982.1 or WP_000961643.1

3. 2-mercaptoethanesulfonate,acetoacetate:NADP+ oxidoreductase
   Acetoacetate + Coenzyme M + NADP+ ⇌ CO2 + NADPH + 2-(2-Oxopropylthio)ethanesulfonate  (cytoplasm)
   Genes: WP_000564377.1

4. Thioredoxin reductase (EC 1.8.1.9)
   H+ + NADPH + Oxidized thioredoxin ⇌ NADP+ + Reduced thioredoxin  (cytoplasm)
   Genes: AYS50_RS04960

5. Thiosulfate thiol sulfurtransferase
   2 Reduced glutathione + thiosulfate(2-) ⇌ Oxidized glutathione + Hydrogen sulfide + Sulfite  (cytoplasm)
   Genes: AYS50_RS04060 or WP_001201075.1 or AYS50_RS01595

Genes: WP_001242848.1, WP_000412982.1, WP_000961643.1, WP_000564377.1, AYS50_RS04960, AYS50_RS04060, WP_001201075.1, AYS50_RS01595